Reactions with no subsystem in Pseudomonas putida (strain W619) (part 4 of 6)
Subsystem of Path2Models BMID000000142034, a genome-scale metabolic model of Pseudomonas putida (strain W619). It holds 876 reactions and 734 genes.

428. MNXR64197_i, EC 3.1.2.2
   H2O + a 2,3,4-saturated fatty acyl CoA ⇌ H(+) + CoA + a 2,3,4-saturated fatty acid  (intracellular)
   Genes: MetaCyc_GHHJ_660_MONOMER

429. MNXR64215_i, EC 1.1.1.-
   H2O + 2 NAD(+) + UDP-N-acetyl-alpha-D-mannosamine ⇌ 3 H(+) + 2 NADH(2-) + UDP-N-acetyl-beta-D-mannosaminouronate  (intracellular)
   Genes: MetaCyc_GHHJ_3233_MONOMER

430. MNXR56888_i, EC 2.4.1.180
   H(+) + UDP + beta-D-ManNAcA-(1->4)-alpha-D-GlcNAc-1-diphospho-ditrans,octacis-undecaprenol ⇌ N-acetyl-D-glucosaminyldiphospho-ditrans,octacis-undecaprenol + UDP-N-acetyl-beta-D-mannosaminouronate  (intracellular)

431. UDP-N-acetyl-D-glucosamine:undecaprenyl-phosphate N-acetyl-D-glucosamine phosphotransferase, EC 2.7.8.33
   UDP-N-acetyl-alpha-D-glucosamine(2-) + ditrans,octacis-undecaprenyl phosphate ⇌ N-acetyl-D-glucosaminyldiphospho-ditrans,octacis-undecaprenol + UMP(2-)  (intracellular)

432. RXN-14025
   UMP(2-) + H2O ⇌ uridine + phosphate  (intracellular)
   Genes: MetaCyc_GHHJ_2111_MONOMER

433. MNXR62269_i, EC 2.7.8.-
   UDP-N-acetylmuramoyl-L-alanyl-D-glutamyl-6-carboxy-L-lysyl-D-alanyl-D-alanine + trans,octacis-decaprenyl phosphate ⇌ N-acetylmuramoyl-pentapeptide-diphospho-decaprenol + UMP(2-)  (intracellular)
   Genes: MetaCyc_GHHJ_952_MONOMER

434. MNXR62270_i, EC 2.4.1.227
   H(+) + N-acetylglucosamine--N-acetylmuramyl-(pentapeptide) pyrophosphoryl-decaprenol + UDP ⇌ N-acetylmuramoyl-pentapeptide-diphospho-decaprenol + UDP-N-acetyl-alpha-D-glucosamine(2-)  (intracellular)
   Genes: MetaCyc_GHHJ_955_MONOMER

435. MNXR62354_i, EC 2.4.1.227
   H(+) + N-acetylmuramoyl-L-alanyl-D-glutamyl-L-lysyl-D-alanine-diphosphoundecaprenyl-N-acetylglucosamine + UDP ⇌ N-acetylmuramoyl-L-alanyl-γ-D-glutamyl-L-lysyl- D-alanyl-diphosphoundecaprenol + UDP-N-acetyl-alpha-D-glucosamine(2-)  (intracellular)
   Genes: MetaCyc_GHHJ_955_MONOMER

436. MNXR37391_i, EC 2.7.8.13
   ditrans,octacis-undecaprenyl phosphate + UDP-N-acetylmuramoyl-L-alanyl-γ-D-glutamyl-L-lysyl-D-alanine ⇌ N-acetylmuramoyl-L-alanyl-γ-D-glutamyl-L-lysyl- D-alanyl-diphosphoundecaprenol + UMP(2-)  (intracellular)
   Genes: MetaCyc_GHHJ_952_MONOMER

437. MNXR61617_i, EC 2.7.8.6
   UMP(2-) + α-D-galactosyl-diphosphoundecaprenol ⇌ ditrans,octacis-undecaprenyl phosphate + UDP-alpha-D-galactose  (intracellular)
   Genes: MetaCyc_GHHJ_2947_MONOMER

438. MNXR36198_i, EC 2.7.8.13
   UDP-N-acetylmuramoyl-L-alanyl-gamma-D-glutamyl-L-lysyl-D-alanyl-D-alanine(3-) + ditrans,octacis-undecaprenyl phosphate ⇌ undecaprenyldiphosphonato-N-acetylmuramoyl-L-alanyl-D-gamma-glutamyl-L-lysyl-D-alanyl-D-alanine + UMP(2-)  (intracellular)
   Genes: MetaCyc_GHHJ_952_MONOMER

439. MNXR63879_i, EC 2.4.1.44
   H(+) + UDP + galactosyl-glucosyl-(heptosyl)3-Kdo2-lipid A-bisphosphate ⇌ UDP-alpha-D-galactose + glucosyl-(heptosyl)3-Kdo2-lipid A-bisphosphate  (intracellular)

440. MNXR37957_i, EC 2.7.1.-
   H(+) + ADP + glucosyl-(heptosyl)3-Kdo2-lipid A-bisphosphate ⇌ ATP + glucosyl-(heptosyl)3-Kdo2-lipid A-phosphate  (intracellular)

441. MNXR37956_i, EC 2.4.-.-
   H(+) + ADP + glucosyl-(heptosyl)3-Kdo2-lipid A-phosphate ⇌ ADP-L-glycero-beta-D-manno-heptose + glucosyl-(heptosyl)2-Kdo2-lipid A-phosphate  (intracellular)
   Genes: MetaCyc_GHHJ_4944_MONOMER

442. MNXR37955_i, EC 2.7.1.-
   H(+) + ADP + glucosyl-(heptosyl)2-Kdo2-lipid A-phosphate ⇌ ATP + glucosyl-(heptosyl)2-Kdo2-lipid A  (intracellular)
   Genes: MetaCyc_GHHJ_4942_MONOMER

443. MNXR63878_i, EC 2.4.1.-
   H(+) + UDP + glucosyl-(heptosyl)2-Kdo2-lipid A ⇌ UDP-D-glucose(2-) + (heptosyl)2-Kdo2-lipid A  (intracellular)
   Genes: MetaCyc_GHHJ_4943_MONOMER

444. MNXR37951_i, EC 2.-.-.-
   H(+) + ADP + (heptosyl)2-Kdo2-lipid A ⇌ ADP-L-glycero-beta-D-manno-heptose + heptosyl-Kdo2-lipid A  (intracellular)
   Genes: MetaCyc_GHHJ_4945_MONOMER

445. MNXR37961_i, EC 2.4.-.-
   H(+) + ADP + lipid A-core ⇌ ADP-L-glycero-beta-D-manno-heptose + galactosyl-(glucosyl)3-(heptosyl)3-Kdo2-lipid A-bisphosphate  (intracellular)

446. MNXR63881_i, EC 2.4.1.58
   H(+) + UDP + galactosyl-(glucosyl)3-(heptosyl)3-Kdo2-lipid A-bisphosphate ⇌ UDP-D-glucose(2-) + galactosyl-(glucosyl)2-(heptosyl)3-Kdo2-lipid A-bisphosphate  (intracellular)

447. MNXR63880_i, EC 2.4.1.73
   H(+) + UDP + galactosyl-(glucosyl)2-(heptosyl)3-Kdo2-lipid A-bisphosphate ⇌ UDP-D-glucose(2-) + galactosyl-glucosyl-(heptosyl)3-Kdo2-lipid A-bisphosphate  (intracellular)

448. MNXR63785_i
   H(+) + UDP + alpha,alpha-trehalose ⇌ D-glucopyranose + UDP-D-glucose(2-)  (intracellular)
   Genes: MetaCyc_GHHJ_1860_MONOMER or MetaCyc_GHHJ_2162_MONOMER

449. MNXR62592_i, EC 2.4.1.25
   alpha-maltotriose + glucan ⇌ D-glucopyranose + glucan  (intracellular)
   Genes: MetaCyc_GHHJ_1866_MONOMER

450. D-Glucose-1-phosphate phosphohydrolase, EC 3.1.3.10
   H2O + alpha-D-glucose 1-phosphate(2-) ⇌ D-glucopyranose + phosphate  (intracellular)

451. MNXR62565_i, EC 3.2.1.-
   starch + H2O ⇌ D-glucopyranose + linear maltodextrin + beta-maltose  (intracellular)
   Genes: MetaCyc_GHHJ_1859_MONOMER

452. 1,4-alpha-D-Glucan:orthophosphate alpha-D-glucosyltransferase, EC 2.4.1.1
   linear maltodextrin + phosphate ⇌ linear maltodextrin + alpha-D-glucose 1-phosphate(2-)  (intracellular)
   Genes: MetaCyc_GHHJ_423_MONOMER

453. MNXR61690_i, EC 3.2.1.141
   alpha,alpha-trehalose + linear maltodextrin ⇌ a maltooligosyl-trehalose  (intracellular)
   Genes: MetaCyc_GHHJ_1859_MONOMER or MetaCyc_GHHJ_1867_MONOMER

454. MNXR61837_i, EC 5.4.99.15
   linear maltodextrin ⇌ a maltooligosyl-trehalose  (intracellular)
   Genes: MetaCyc_GHHJ_1865_MONOMER

455. MNXR62566_i, EC 2.4.1.25
   linear maltodextrin + alpha-D-glucose ⇌ linear maltodextrin + beta-maltose  (intracellular)
   Genes: MetaCyc_GHHJ_1866_MONOMER

456. MNXR63227_i, EC 3.2.1.68
   H2O + glycogen ⇌ linear maltodextrin  (intracellular)
   Genes: MetaCyc_GHHJ_1863_MONOMER

457. MNXR39720_i, EC 3.2.1.20
   H2O + alpha-maltotriose ⇌ beta-maltose + alpha-D-glucose  (intracellular)

458. MNXR39730_i, EC 2.4.1.25
   beta-D-glucose + alpha-maltotetraose ⇌ alpha-maltotriose + beta-maltose  (intracellular)
   Genes: MetaCyc_GHHJ_1866_MONOMER

459. MNXR36980_i, EC 5.4.99.16
   alpha,alpha-trehalose ⇌ beta-maltose  (intracellular)
   Genes: MetaCyc_GHHJ_1860_MONOMER or MetaCyc_GHHJ_2162_MONOMER

460. MNXR61672_i, EC 3.2.1.1
   starch + H2O ⇌ glucose + beta-maltose  (intracellular)
   Genes: MetaCyc_GHHJ_1859_MONOMER

461. MNXR39737_i, EC 2.4.1.1
   alpha-maltotriose + alpha-D-glucose 1-phosphate(2-) ⇌ alpha-maltotetraose + phosphate  (intracellular)
   Genes: MetaCyc_GHHJ_423_MONOMER

462. MNXR63884_i, EC 3.2.1.33
   H2O + limit dextrin ⇌ alpha-maltotetraose + a debranched limit dextrin  (intracellular)
   Genes: MetaCyc_GHHJ_1863_MONOMER

463. MNXR19762_i, EC 3.2.1.33
   beta-D-glucose + a debranched limit dextrin ⇌ a limit dextrin with short branches + H2O  (intracellular)

464. MNXR63669_i, EC 2.4.1.25
   limit dextrin ⇌ a limit dextrin with short branches  (intracellular)
   Genes: MetaCyc_GHHJ_1866_MONOMER

465. MNXR37839_i, EC 2.4.1.1
   alpha-D-glucose 1-phosphate(2-) ⇌ a debranched limit dextrin + phosphate  (intracellular)
   Genes: MetaCyc_GHHJ_423_MONOMER

466. MNXR37145_i, EC 2.4.1.1
   alpha-maltotetraose + alpha-D-glucose 1-phosphate(2-) ⇌ glycogen + phosphate  (intracellular)
   Genes: MetaCyc_GHHJ_423_MONOMER

467. MNXR61973_i, EC 2.4.1.1
   limit dextrin + alpha-D-glucose 1-phosphate(2-) ⇌ glycogen + phosphate  (intracellular)
   Genes: MetaCyc_GHHJ_423_MONOMER

468. MNXR63885_i, EC 2.4.1.1
   phosphate + alpha-D-glucose ⇌ alpha-D-glucose 1-phosphate(2-) + alpha-D-glucose  (intracellular)
   Genes: MetaCyc_GHHJ_423_MONOMER

469. MNXR22483_i, EC 2.4.1.25
   a long-linear glucan + alpha-D-glucose ⇌ a short glucan  (intracellular)
   Genes: MetaCyc_GHHJ_1866_MONOMER

470. MNXR22480_i, EC 3.2.1.1
   H2O + a long-linear glucan ⇌ a short glucan  (intracellular)
   Genes: MetaCyc_GHHJ_1859_MONOMER

471. MNXR14470_i, EC 3.2.1.-, 3.2.1.20, 3.2.1.3
   H2O + nigerose ⇌ 2 alpha-D-glucose  (intracellular)
   Genes: MetaCyc_GHHJ_1055_MONOMER or MetaCyc_GHHJ_1311_MONOMER or MetaCyc_GHHJ_4095_MONOMER

472. alpha,alpha-trehalose:phosphate alpha-D-glucosyltransferase, EC 2.4.1.231
   alpha,alpha-trehalose + phosphate ⇌ alpha-D-glucose 1-phosphate(2-) + alpha-D-glucose  (intracellular)
   Genes: MetaCyc_GHHJ_1860_MONOMER or MetaCyc_GHHJ_2162_MONOMER

473. MNXR61972_i, EC 2.4.1.21
   ADP + alpha-D-glucose ⇌ ADP-D-glucose + alpha-D-glucose  (intracellular)
   Genes: MetaCyc_GHHJ_1868_MONOMER

474. MNXR61734_i, EC 3.2.1.1, 3.2.1.98
   H2O + alpha-D-glucose ⇌ alpha-maltohexaose + alpha-D-glucose  (intracellular)
   Genes: MetaCyc_GHHJ_1859_MONOMER

475. MNXR61869_i, EC 3.2.1.1
   H2O + alpha-D-glucose ⇌ alpha-maltopentaose + alpha-D-glucose  (intracellular)
   Genes: MetaCyc_GHHJ_1859_MONOMER

476. MNXR37629_i, EC 2.4.1.1
   a long-linear glucan + phosphate ⇌ a long-linear glucan + alpha-D-glucose 1-phosphate(2-)  (intracellular)
   Genes: MetaCyc_GHHJ_423_MONOMER

477. MNXR37560_i, EC 2.4.1.1
   a linear malto-oligosaccharide + phosphate ⇌ a linear malto-oligosaccharide + alpha-D-glucose 1-phosphate(2-)  (intracellular)
   Genes: MetaCyc_GHHJ_423_MONOMER

478. MNXR37313_i
   beta-D-glucose 1-phosphate(2-) ⇌ alpha-D-glucose 1-phosphate(2-)  (intracellular)

479. MNXR63367_i, EC 2.4.1.11
   a glucosylated glycogenin + UDP ⇌ a glucosylated glycogenin + UDP-D-glucose(2-)  (intracellular)
   Genes: MetaCyc_GHHJ_1868_MONOMER

480. MNXR24189_i
   H(+) + heptosyl-Kdo2-lipid IVA + ADP ⇌ (KDO)2-lipid IVA + ADP-L-glycero-beta-D-manno-heptose  (intracellular)
   Genes: MetaCyc_GHHJ_4944_MONOMER

481. MNXR37953_i, EC 2.4.-.-
   2 H(+) + ADP-L-glycero-beta-D-manno-heptose + Kdo2-lipid A(6-) ⇌ ADP + heptosyl-Kdo2-lipid A  (intracellular)
   Genes: MetaCyc_GHHJ_4944_MONOMER

482. MNXR24001_i, EC 1.2.1.3
   H2O + NAD(+) + 3-dimethylsulfoniopropionaldehyde ⇌ 2 H(+) + NADH(2-) + S,S-dimethyl-beta-propiothetin  (intracellular)
   Genes: MetaCyc_GHHJ_2990_MONOMER

483. MNXR22555_i, EC 1.2.1.3
   H2O + D-glyceraldehyde 3-phosphate + NAD(+) ⇌ 2 H(+) + NADH(2-) + 3-phospho-D-glycerate  (intracellular)
   Genes: MetaCyc_GHHJ_2990_MONOMER

484. MNXR62414_i, EC 1.2.1.3
   2 H(+) + NADH(2-) + (2-trans-6-trans)-farnesoate ⇌ (2E,6E)-farnesal + H2O + NAD(+)  (intracellular)
   Genes: MetaCyc_GHHJ_2990_MONOMER

485. MNXR20704_i, EC 1.2.1.3
   H2O + octanal + NAD(+) ⇌ 2 H(+) + NADH(2-) + octanoate  (intracellular)
   Genes: MetaCyc_GHHJ_192_MONOMER or MetaCyc_GHHJ_213_MONOMER or MetaCyc_GHHJ_346_MONOMER or MetaCyc_GHHJ_599_MONOMER or MetaCyc_GHHJ_2044_MONOMER or MetaCyc_GHHJ_2094_MONOMER or MetaCyc_GHHJ_2303_MONOMER or MetaCyc_GHHJ_2332_MONOMER or MetaCyc_GHHJ_2683_MONOMER or MetaCyc_GHHJ_2739_MONOMER or MetaCyc_GHHJ_2861_MONOMER or MetaCyc_GHHJ_2916_MONOMER or MetaCyc_GHHJ_2938_MONOMER or MetaCyc_GHHJ_2970_MONOMER or MetaCyc_GHHJ_3155_MONOMER or MetaCyc_GHHJ_4539_MONOMER or MetaCyc_GHHJ_2990_MONOMER

486. MNXR63220_i, EC 1.2.1.3
   H2O + fatty aldehyde + NAD(+) ⇌ H(+) + NADH(2-) + fatty acid anion  (intracellular)
   Genes: MetaCyc_GHHJ_2990_MONOMER

487. Carboxylic-ester hydrolase, EC 3.1.1.1
   H(+) + fatty acid anion + a primary alcohol ⇌ carboxylic ester + H2O  (intracellular)
   Genes: MetaCyc_GHHJ_913_MONOMER or MetaCyc_GHHJ_4921_MONOMER

488. Acyl-CoA hydrolase, EC 3.1.2.18, 3.1.2.19, 3.1.2.20
   H2O + acyl-CoA ⇌ H(+) + CoA + fatty acid anion  (intracellular)
   Genes: MetaCyc_GHHJ_1793_MONOMER

489. MNXR6821_i, EC 1.1.1.11
   H(+) + NADH(2-) + D-xylulose ⇌ D-arabinitol + NAD(+)  (intracellular)
   Genes: MetaCyc_GHHJ_2083_MONOMER

490. 4-(phosphonooxy)threonine:NAD oxidoreductase, EC 1.1.1.262
   NADH(2-) + 3-ammonio-2-oxopropyl phosphate(1-) + CO(2) ⇌ 4-(phosphonooxy)-L-threonine + NAD(+)  (intracellular)
   Genes: MetaCyc_GHHJ_4882_MONOMER

491. MNXR23934_i, EC 1.3.1.9
   H(+) + NADH(2-) + a trans-octadec-2-enoyl-[acp] ⇌ a stearoyl-[acp] + NAD(+)  (intracellular)

492. MNXR63775_i, EC 3.1.2.14
   H2O + a stearoyl-[acp] ⇌ H(+) + stearate + holo-[acyl-carrier protein]  (intracellular)

493. MNXR64033_i, EC 2.3.1.41
   a cis-delta7-C26:1-[acp] + a malonyl-[acp] ⇌ a cis-delta9-3-oxo-C28:1-[acp] + CO(2) + holo-[acyl-carrier protein]  (intracellular)

494. MNXR37887_i, EC 3.1.2.14
   H2O + a palmitoyl-[acp] ⇌ H(+) + palmitate + holo-[acyl-carrier protein]  (intracellular)

495. MNXR37931_i
   a cis-Δ3-decenoyl-[acp] + a malonyl-[acp] ⇌ a 3-oxo-cis-Δ5-dodecenoyl-[acp] + CO(2) + holo-[acyl-carrier protein]  (intracellular)
   Genes: MetaCyc_GHHJ_3549_MONOMER

496. MNXR36778_i, EC 2.3.1.179
   a 3-oxo-cis-vaccenoyl-[acp] + CO(2) + holo-[acyl-carrier protein] ⇌ a palmitoleoyl-[acp] + a malonyl-[acp]  (intracellular)

497. MNXR20971_i, EC 1.3.1.10
   H(+) + a trans-Δ3-cis-Δ9-hexadecenoyl-[acp] + NADPH ⇌ NADP(+) + a palmitoleoyl-[acp]  (intracellular)

498. MNXR62581_i, EC 1.6.5.2
   H(+) + plastoquinone-9 + NADPH ⇌ plastoquinol-9 + NADP(+)  (intracellular)

499. RXN-14014
   (4S)-4-hydroxy-2,3,4,5-tetrahydro-(2S)-dipicolinate + NADPH + H(+) ⇌ (S)-2,3,4,5-tetrahydrodipicolinate(2-) + NADP(+) + H2O  (intracellular)
   Genes: MetaCyc_GHHJ_710_MONOMER

500. MNXR63636_i, EC 1.2.1.76
   H(+) + NADPH + succinyl-CoA ⇌ CoA + 4-oxobutanoate + NADP(+)  (intracellular)
   Genes: MetaCyc_GHHJ_5084_MONOMER

501. MNXR20965_i, EC 1.1.1.100
   H(+) + a 3-oxo-cis-Δ7-tetradecenoyl-[acp] + NADPH ⇌ a 3R-hydroxy cis Δ7-tetradecenoyl-[acp] + NADP(+)  (intracellular)

502. MNXR20966_i, EC 4.2.1.59
   a 3R-hydroxy cis Δ7-tetradecenoyl-[acp] ⇌ a trans-Δ3-cis-Δ7-tetradecenoyl-[acp] + H2O  (intracellular)

503. MNXR20969_i, EC 1.1.1.100
   H(+) + a 3-oxo-cis-Δ9-hexadecenoyl-[acp] + NADPH ⇌ a 3R-hydroxy cis Δ9-hexadecenoyl-[acp] + NADP(+)  (intracellular)

504. MNXR20970_i, EC 4.2.1.59
   a 3R-hydroxy cis Δ9-hexadecenoyl-[acp] ⇌ a trans-Δ3-cis-Δ9-hexadecenoyl-[acp] + H2O  (intracellular)

505. MNXR19616_i, EC 1.1.1.100
   H(+) + NADPH + a 3-oxoacyl-[acp] ⇌ NADP(+) + a (3R)-3-hydroxyacyl-[acyl-carrier protein]  (intracellular)

506. MNXR19611_i, EC 4.2.1.59
   H2O + a trans-2-enoyl-[acyl-carrier protein] ⇌ a (3R)-3-hydroxyacyl-[acyl-carrier protein]  (intracellular)

507. reduced-riboflavin:NADP+ oxidoreductase, EC 1.5.1.30, 1.5.1.41
   2 H(+) + riboflavin + NADPH ⇌ H(+) + reduced riboflavin + NADP(+)  (intracellular)
   Genes: MetaCyc_GHHJ_3514_MONOMER or MetaCyc_GHHJ_5061_MONOMER

508. MNXR63284_i, EC 1.1.1.36
   H(+) + NADPH + acetoacetyl-CoA ⇌ (R)-3-hydroxybutanoyl-CoA(4-) + NADP(+)  (intracellular)
   Genes: MetaCyc_GHHJ_4989_MONOMER

509. 2-dehydro-D-gluconate:NADP+ 2-oxidoreductase, EC 1.1.1.274
   H(+) + NADPH + 2,5-didehydro-D-gluconate ⇌ NADP(+) + 2-dehydro-D-gluconate  (intracellular)
   Genes: MetaCyc_GHHJ_1924_MONOMER

510. RXN0-7020
   2-dehydro-L-idonate + NADP(+) ⇌ 2,5-didehydro-D-gluconate + NADPH + H(+)  (intracellular)
   Genes: MetaCyc_GHHJ_1924_MONOMER

511. 5-dehydro-D-gluconate:NADP+ 2-oxidoreductase, EC 1.1.1.-, 1.1.1.215
   H(+) + NADPH + 2,5-didehydro-D-gluconate ⇌ NADP(+) + 5-dehydro-D-gluconate  (intracellular)
   Genes: MetaCyc_GHHJ_1924_MONOMER

512. MNXR32099_i, EC 1.3.1.54
   H(+) + NADPH + precorrin-6A ⇌ NADP(+) + precorrin-6B  (intracellular)
   Genes: MetaCyc_GHHJ_4696_MONOMER

513. RXN-14050
   1-pyrroline-3-hydroxy-5-carboxylate + NADP(+) + 2 H2O ⇌ NADPH + H(+) + 4-hydroxy-L-glutamate: C5H8NO5  (intracellular)
   Genes: MetaCyc_GHHJ_522_MONOMER

514. MNXR61626_i, EC 1.1.1.157
   H(+) + NADPH + acetoacetyl-CoA ⇌ (S)-3-hydroxybutanoyl-CoA(4-) + NADP(+)  (intracellular)
   Genes: MetaCyc_GHHJ_4989_MONOMER or MetaCyc_GHHJ_2241_MONOMER or MetaCyc_GHHJ_2671_MONOMER

515. MNXR62429_i, EC 1.1.1.35
   H(+) + NADH(2-) + acetoacetyl-CoA ⇌ (S)-3-hydroxybutanoyl-CoA(4-) + NAD(+)  (intracellular)
   Genes: MetaCyc_GHHJ_1738_MONOMER or MetaCyc_GHHJ_4595_MONOMER

516. MNXR4977_i, EC 1.1.1.58
   H(+) + NADH(2-) + D-tagaturonate ⇌ D-altronate + NAD(+)  (intracellular)
   Genes: MetaCyc_GHHJ_2083_MONOMER

517. MNXR22324_i, EC 1.1.1.35
   H(+) + NADH(2-) + 3,22-dioxochol-4-en-24-oyl-CoA ⇌ NAD(+) + 22-hydroxy-3-oxochol-4-en-24-oyl-CoA  (intracellular)
   Genes: MetaCyc_GHHJ_1738_MONOMER or MetaCyc_GHHJ_4595_MONOMER or MetaCyc_GHHJ_4989_MONOMER

518. MNXR23091_i, EC 1.2.1.-
   2 H2O + L-1-piperideine-6-carboxylate + NAD(+) ⇌ H(+) + NADH(2-) + L-2-aminoadipate  (intracellular)
   Genes: MetaCyc_GHHJ_213_MONOMER

519. MNXR21331_i, EC 1.1.1.35
   H(+) + NADH(2-) + 4-hydroxybenzoyl-acetyl-CoA ⇌ 3-(4-hydroxyphenyl)-3-hydroxy-propionyl-CoA + NAD(+)  (intracellular)
   Genes: MetaCyc_GHHJ_1738_MONOMER or MetaCyc_GHHJ_4595_MONOMER or MetaCyc_GHHJ_4989_MONOMER

520. MNXR21330_i, EC 4.2.1.17
   H2O + 4-coumaroyl-CoA ⇌ 3-(4-hydroxyphenyl)-3-hydroxy-propionyl-CoA  (intracellular)
   Genes: MetaCyc_GHHJ_1065_MONOMER or MetaCyc_GHHJ_1475_MONOMER or MetaCyc_GHHJ_1885_MONOMER or MetaCyc_GHHJ_2670_MONOMER or MetaCyc_GHHJ_2683_MONOMER or MetaCyc_GHHJ_2928_MONOMER or MetaCyc_GHHJ_3387_MONOMER or MetaCyc_GHHJ_3505_MONOMER

521. MNXR62629_i, EC 1.1.1.35
   H(+) + NADH(2-) + 3-oxohexanoyl-CoA ⇌ (S)-3-hydroxyhexanoyl-CoA + NAD(+)  (intracellular)
   Genes: MetaCyc_GHHJ_1738_MONOMER or MetaCyc_GHHJ_4595_MONOMER or MetaCyc_GHHJ_4989_MONOMER

522. MNXR62610_i, EC 1.1.1.35
   H(+) + NADH(2-) + 3-oxodecanoyl-CoA ⇌ (S)-3-hydroxydecanoyl-CoA + NAD(+)  (intracellular)
   Genes: MetaCyc_GHHJ_1738_MONOMER or MetaCyc_GHHJ_4595_MONOMER or MetaCyc_GHHJ_4989_MONOMER

523. MNXR22345_i, EC 1.1.1.35
   H(+) + NADH(2-) + 3-[(3aS,4S,5R,7aS)-5-hydroxy-7a-methyl-1-oxo-octahydro-1H-inden-4-yl]-3-oxopropanoyl-CoA ⇌ NAD(+) + 3-[(3aS,4S,5R,7aS)-5-hydroxy-7a-methyl-1-oxo-octahydro-1H-inden-4-yl]-3-hydroxypropanoyl-CoA  (intracellular)
   Genes: MetaCyc_GHHJ_1738_MONOMER or MetaCyc_GHHJ_4595_MONOMER or MetaCyc_GHHJ_4989_MONOMER

524. MNXR22344_i, EC 4.2.1.-
   H2O + (2E)-3-[(3aS,4S,5R,7aS)-5-hydroxy-7a-methyl-1-oxo-octahydro-1H-inden-4-yl]prop-2-enoyl-CoA ⇌ 3-[(3aS,4S,5R,7aS)-5-hydroxy-7a-methyl-1-oxo-octahydro-1H-inden-4-yl]-3-hydroxypropanoyl-CoA  (intracellular)

525. MNXR61444_i, EC 1.1.1.211, 1.1.1.35
   H(+) + NADH(2-) + 3-oxo-fatty acyl-CoA(4-) ⇌ a (3S)-3-hydroxyacyl-CoA + NAD(+)  (intracellular)
   Genes: MetaCyc_GHHJ_1738_MONOMER or MetaCyc_GHHJ_4595_MONOMER or MetaCyc_GHHJ_4989_MONOMER

526. MNXR20609_i, EC 5.1.2.3
   a (3R)-3-hydroxyacyl-CoA ⇌ a (3S)-3-hydroxyacyl-CoA  (intracellular)
   Genes: MetaCyc_GHHJ_3192_MONOMER

527. MNXR20333_i, EC 4.2.1.17, 4.2.1.74
   H2O + a trans-2-enoyl-CoA ⇌ a (3S)-3-hydroxyacyl-CoA  (intracellular)
   Genes: MetaCyc_GHHJ_1065_MONOMER or MetaCyc_GHHJ_1475_MONOMER or MetaCyc_GHHJ_1885_MONOMER or MetaCyc_GHHJ_2670_MONOMER or MetaCyc_GHHJ_2683_MONOMER or MetaCyc_GHHJ_2928_MONOMER or MetaCyc_GHHJ_3387_MONOMER or MetaCyc_GHHJ_3505_MONOMER

528. MNXR22320_i, EC 1.1.1.35
   H(+) + NADH(2-) + 3,24-dioxocholest-4-en-26-oyl-CoA ⇌ NAD(+) + 24-hydroxy-3-oxocholest-4-en-26-oyl-CoA  (intracellular)
   Genes: MetaCyc_GHHJ_1738_MONOMER or MetaCyc_GHHJ_4595_MONOMER or MetaCyc_GHHJ_4989_MONOMER

529. MNXR24817_i, EC 1.3.1.44
   H(+) + NADH(2-) + a trans-2-enoyl-CoA ⇌ acyl-CoA + NAD(+)  (intracellular)
   Genes: MetaCyc_GHHJ_814_MONOMER

530. MNXR62623_i, EC 1.3.1.44
   H(+) + NADH(2-) + trans-hex-2-enoyl-CoA ⇌ NAD(+) + hexanoyl-CoA  (intracellular)

531. MNXR5767_i, EC 1.1.1.-, 1.1.1.41
   H(+) + NADH(2-) + oxalatosuccinate(3-) ⇌ D-threo-isocitrate(3-) + NAD(+)  (intracellular)
   Genes: MetaCyc_GHHJ_3461_MONOMER

532. MNXR22552_i, EC 1.1.1.-
   NADH(2-) + CO(2) + D-ribulose 5-phosphate(2-) ⇌ 6-phosphonatooxy-D-gluconate + NAD(+)  (intracellular)

533. MNXR37261_i, EC 1.14.13.83
   H2O + NAD(+) + precorrin-3B ⇌ H(+) + NADH(2-) + precorrin-3A(7-) + dioxygen  (intracellular)
   Genes: MetaCyc_GHHJ_4693_MONOMER

534. MNXR9877_i, EC 3.6.1.18, 3.6.1.22, 3.6.1.9
   2 H(+) + AMP + NMNH ⇌ NADH(2-) + H2O  (intracellular)
   Genes: MetaCyc_GHHJ_1295_MONOMER or MetaCyc_GHHJ_1886_MONOMER

535. MNXR62331_i, EC 1.2.1.27
   H(+) + NADH(2-) + bicarbonate + propanoyl-CoA ⇌ CoA + H2O + NAD(+) + (S)-methylmalonate semialdehyde  (intracellular)

536. RXN-14056
   (R)-methylmalonate-semialdehyde ⇌ (S)-methylmalonate semialdehyde  (intracellular)

537. L-phenylalanine,tetrahydrobiopterin:oxygen oxidoreductase(4-hydroxylating), EC 1.14.16.1
   5,6,7,8-tetrahydrobiopterin + dioxygen + L-phenylalanine ⇌ 4a-hydroxytetrahydrobiopterin + L-tyrosine zwitterion  (intracellular)
   Genes: MetaCyc_GHHJ_3836_MONOMER

538. MNXR19275_i, EC 1.3.3.11
   H(+) + 6-(2-azaniumyl-2-carboxylatoethyl)-7,8-dioxo-1,2,3,4,7,8-hexahydroquinoline-2,4-dicarboxylate + 3 dioxygen ⇌ 4,5-dioxo-4,5-dihydro-1H-pyrrolo[2,3-f]quinoline-2,7,9-tricarboxylate + 2 H2O + 2 hydrogen peroxide  (intracellular)
   Genes: MetaCyc_GHHJ_4908_MONOMER

539. MNXR61452_i, EC 1.13.11.16
   H(+) + (2Z,4E)-2-hydroxy-6-oxonona-2,4-diene-1,9-dioate ⇌ dioxygen + 3-(2,3-dihydroxyphenyl)propanoate  (intracellular)
   Genes: MetaCyc_GHHJ_2026_MONOMER

540. MNXR21085_i
   H(+) + 2-hydroxy-5-carboxymuconate-6-semialdehyde ⇌ 3,4-dihydroxybenzoate + dioxygen  (intracellular)
   Genes: MetaCyc_GHHJ_2060_MONOMER

541. MNXR61825_i, EC 1.13.11.-
   H(+) + a sulfo-aldehyde intermediate ⇌ 2,3-dihydroxybenzenesulfonate + dioxygen  (intracellular)

542. MNXR19333_i, EC 1.13.12.16
   nitroethane + dioxygen ⇌ nitrite + acetaldehyde + MNXM9214_i  (intracellular)
   Genes: MetaCyc_GHHJ_3239_MONOMER or MetaCyc_GHHJ_4855_MONOMER

543. MNXR1047_i, EC 1.11.1.6
   2 H2O + acetaldehyde ⇌ hydrogen peroxide + ethanol  (intracellular)
   Genes: MetaCyc_GHHJ_2281_MONOMER or MetaCyc_GHHJ_2078_MONOMER or MetaCyc_GHHJ_4797_MONOMER or MetaCyc_GHHJ_5208_MONOMER

544. MNXR23435_i, EC 3.1.3.1
   ethanol + phosphate ⇌ ethyl phosphate(2-) + H2O  (intracellular)
   Genes: MetaCyc_GHHJ_4359_MONOMER

545. MNXR9226_i, EC 3.7.1.12
   H2O + cobalt-precorrin-5A ⇌ H(+) + cobalt-precorrin-5B + acetaldehyde  (intracellular)

546. MNXR9218_i, EC 2.1.1.195
   2 H(+) + S-adenosyl-L-homocysteine + cobalt-precorrin-6A ⇌ S-adenosyl-L-methionine + cobalt-precorrin-5B  (intracellular)
   Genes: MetaCyc_GHHJ_4695_MONOMER

547. MNXR710_i, EC 2.1.1.163
   H(+) + S-adenosyl-L-homocysteine + menaquinol-8 ⇌ S-adenosyl-L-methionine + 2-demethylmenaquinol-8  (intracellular)
   Genes: MetaCyc_GHHJ_455_MONOMER

548. MNXR4115_i, EC 2.1.1.130
   H(+) + precorrin-3A(7-) + S-adenosyl-L-homocysteine ⇌ S-adenosyl-L-methionine + precorrin-2(7-)  (intracellular)
   Genes: MetaCyc_GHHJ_4691_MONOMER

549. MNXR36765_i, EC 2.1.1.131
   2 H(+) + precorrin-4(8-) + S-adenosyl-L-homocysteine ⇌ S-adenosyl-L-methionine + precorrin-3B  (intracellular)
   Genes: MetaCyc_GHHJ_4690_MONOMER

550. S-adenosyl-L-methionine:(E)-prop-1-ene-1,2,3-tricarboxylate 2'-O-methyltransferase, EC 2.1.1.144
   trans-aconitate(3-) + S-adenosyl-L-methionine ⇌ S-adenosyl-L-homocysteine + (2E)-3-(methoxycarbonyl)pent-2-enedioate(2-)  (intracellular)
   Genes: MetaCyc_GHHJ_2262_MONOMER

551. MNXR19339_i, EC 2.1.1.100
   S-adenosyl-L-homocysteine + a protein c-terminal s-farnesyl-l-cysteine methyl ester ⇌ S-adenosyl-L-methionine + a protein c-terminal S-farnesyl-L-cysteine  (intracellular)
   Genes: MetaCyc_GHHJ_24_MONOMER

552. MNXR61976_i, EC 1.7.2.-
   H2O + 2 ferricytochrome c + hydroxylamine ⇌ 5 H(+) + nitrite + 2 a reduced c-type cytochrome  (intracellular)

553. MNXR61999_i, EC 1.1.2.3
   (S)-lactate + 2 ferricytochrome c ⇌ 2 a reduced c-type cytochrome + pyruvate  (intracellular)
   Genes: MetaCyc_GHHJ_698_MONOMER or MetaCyc_GHHJ_2850_MONOMER

554. MNXR63084_i
   a reduced c-type cytochrome + an oxidized cytochrome c554 ⇌ a reduced cytochrome c554 + ferricytochrome c  (intracellular)

555. MNXR61920_i, EC 1.1.2.4
   2 H(+) + 2 a reduced c-type cytochrome + pyruvate ⇌ 2 ferricytochrome c + (R)-lactate  (intracellular)
   Genes: MetaCyc_GHHJ_697_MONOMER

556. MNXR61914_i, EC 1.9.3.1
   2 H2O + 4 ferricytochrome c ⇌ 4 a reduced c-type cytochrome + dioxygen  (intracellular)
   Genes: MetaCyc_GHHJ_122_MONOMER or MetaCyc_GHHJ_125_MONOMER or MetaCyc_GHHJ_3621_MONOMER or MetaCyc_GHHJ_3622_MONOMER or MetaCyc_GHHJ_3623_MONOMER or MetaCyc_GHHJ_3625_MONOMER or MetaCyc_GHHJ_3627_MONOMER or MetaCyc_GHHJ_123_MONOMER or MetaCyc_GHHJ_3620_MONOMER or MetaCyc_GHHJ_3624_MONOMER or MetaCyc_GHHJ_4438_MONOMER

557. MNXR22261_i, EC 1.4.3.19
   H(+) + 2-iminoacetate + hydrogen peroxide ⇌ glycine + dioxygen  (intracellular)
   Genes: MetaCyc_GHHJ_4619_MONOMER

558. MNXR36124_i, EC 3.4.11.2
   S-alkyl-L-cysteine + glycine ⇌ a [Cys-Gly]-S-conjugate + H2O  (intracellular)
   Genes: MetaCyc_GHHJ_1615_MONOMER

559. MNXR63160_i, EC 3.4.11.2
   H2O + 4-hydroxy-2-nonenal-[Cys-Gly] conjugate ⇌ glycine + 4-hydroxy-2-nonenal-[L-Cys] conjugate  (intracellular)

560. MNXR20389_i, EC 1.4.4.2
   glycine + a [glycine-cleavage complex H protein] N6-lipoyl-L-lysine ⇌ a [glycine-cleavage complex H protein] N6-aminomethyldihydrolipoyl-L-lysine + CO(2)  (intracellular)
   Genes: MetaCyc_GHHJ_5104_MONOMER

561. 1-Carboxyvinyl carboxyphosphonate phosphorylmutase (decarboxylating), EC 2.7.8.23
   H(+) + 1-carboxylatovinyl carboxylatophosphonate(3-) ⇌ CO(2) + 3-[hydroxy(oxido)phosphoranyl]pyruvate(2-)  (intracellular)
   Genes: MetaCyc_GHHJ_1040_MONOMER or MetaCyc_GHHJ_4169_MONOMER

562. MNXR63219_i
   H(+) + a 2(R)-hydroperoxy fatty acid ⇌ CO(2) + H2O + fatty aldehyde  (intracellular)

563. MNXR22886_i, EC 4.1.1.72
   H(+) + 3-methyl-2-oxobutanoate ⇌ CO(2) + isobutyraldehyde  (intracellular)
   Genes: MetaCyc_GHHJ_1191_MONOMER

564. R03758, EC 1.1.1.103
   2 H(+) + L-2-amino-3-oxobutanoate ⇌ ammonioacetone + CO(2)  (intracellular)

565. MNXR24112_i, EC 1.2.4.1
   H(+) + pyruvate + a [pyruvate dehydrogenase E2 protein] N6-lipoyl-L-lysine ⇌ CO(2) + a [pyruvate dehydrogenase E2 protein] N6-S-acetyldihydrolipoyl-L-lysine  (intracellular)
   Genes: MetaCyc_GHHJ_4947_MONOMER

566. MNXR62612_i
   Thiamine diphosphate + a [pyruvate dehydrogenase E2 protein] N6-S-acetyldihydrolipoyl-L-lysine ⇌ a [pyruvate dehydrogenase E2 protein] N6-lipoyl-L-lysine + 2-Hydroxyethyl-ThPP  (intracellular)
   Genes: MetaCyc_GHHJ_4947_MONOMER

567. 2-Acetolactate pyruvate-lyase (carboxylating), EC 2.2.1.6
   pyruvate + 2-Hydroxyethyl-ThPP ⇌ H(+) + 2-acetyllactate + Thiamine diphosphate  (intracellular)
   Genes: PputW619_0754 or PputW619_0755 or PputW619_1035 or PputW619_1174

568. MNXR55115_i, EC 3.5.1.6
   H(+) + H(+) + 3-ureido-isobutyrate + H2O ⇌ CO(2) + NH4(+) + (R)-3-aminoisobutyric acid zwitterion  (intracellular)
   Genes: MetaCyc_GHHJ_1193_MONOMER

569. MNXR62231_i
   2-Hydroxymuconate semialdehyde + CO(2) ⇌ H(+) + H(+) + 2-hydroxy-5-carboxymuconate-6-semialdehyde  (intracellular)

570. MNXR19386_i, EC 2.3.1.180
   CoA + CO(2) + an acetoacetyl-[acp] ⇌ acetyl-CoA(4-) + a malonyl-[acp]  (intracellular)
   Genes: MetaCyc_GHHJ_3549_MONOMER

571. MNXR62028_i, EC 2.3.1.9
   CoA + 2-methylacetoacetyl-CoA(4-) ⇌ acetyl-CoA(4-) + propanoyl-CoA  (intracellular)
   Genes: MetaCyc_GHHJ_3388_MONOMER or MetaCyc_GHHJ_4656_MONOMER or MetaCyc_GHHJ_813_MONOMER or MetaCyc_GHHJ_2096_MONOMER or MetaCyc_GHHJ_2242_MONOMER or MetaCyc_GHHJ_3507_MONOMER

572. MNXR62077_i, EC 6.2.1.17
   diphosphate(3-) + AMP + propanoyl-CoA ⇌ CoA + ATP + propionate  (intracellular)
   Genes: MetaCyc_GHHJ_1834_MONOMER

573. MNXR62625_i, EC 2.3.1.9
   CoA + β-ketovaleryl-CoA ⇌ acetyl-CoA(4-) + propanoyl-CoA  (intracellular)
   Genes: MetaCyc_GHHJ_3388_MONOMER or MetaCyc_GHHJ_4656_MONOMER or MetaCyc_GHHJ_813_MONOMER or MetaCyc_GHHJ_2096_MONOMER or MetaCyc_GHHJ_2242_MONOMER or MetaCyc_GHHJ_3507_MONOMER

574. MNXR61995_i, EC 2.3.1.16
   CoA + 3-oxo-fatty acyl-CoA(4-) ⇌ acetyl-CoA(4-) + a 2,3,4-saturated fatty acyl CoA  (intracellular)
   Genes: MetaCyc_GHHJ_1028_MONOMER or MetaCyc_GHHJ_1692_MONOMER or MetaCyc_GHHJ_2673_MONOMER

575. MNXR63113_i, EC 2.3.1.16
   CoA + 3-oxodecanoyl-CoA ⇌ acetyl-CoA(4-) + octanoyl-CoA(4-)  (intracellular)

576. MNXR21332_i, EC 2.3.1.16
   CoA + 4-hydroxybenzoyl-acetyl-CoA ⇌ acetyl-CoA(4-) + 4-hydroxybenzoyl-CoA(4-)  (intracellular)
   Genes: MetaCyc_GHHJ_1028_MONOMER or MetaCyc_GHHJ_1692_MONOMER or MetaCyc_GHHJ_2673_MONOMER

577. MNXR63950_i, EC 2.3.1.16, 2.3.1.n11
   CoA + 3-oxo-5,6-dehydrosuberyl-CoA ⇌ acetyl-CoA(4-) + 2,3-dehydroadipyl-CoA  (intracellular)
   Genes: MetaCyc_GHHJ_2673_MONOMER

578. MNXR63951_i, EC 4.2.1.17
   H2O + 2,3-dehydroadipyl-CoA ⇌ 3-hydroxyadipyl-CoA  (intracellular)
   Genes: MetaCyc_GHHJ_1065_MONOMER or MetaCyc_GHHJ_1475_MONOMER or MetaCyc_GHHJ_1885_MONOMER or MetaCyc_GHHJ_2670_MONOMER or MetaCyc_GHHJ_2683_MONOMER or MetaCyc_GHHJ_2928_MONOMER or MetaCyc_GHHJ_3387_MONOMER or MetaCyc_GHHJ_3505_MONOMER

579. MNXR55229_i
   3 H(+) + acetyl-CoA(4-) + 3-hydroxyadipyl-CoA ⇌ CoA + 2-[(1R,6S)-1,6-dihydroxycyclohexa-2,4-dien-1-yl]acetyl-coA + 2 H2O  (intracellular)
   Genes: MetaCyc_GHHJ_1065_MONOMER or MetaCyc_GHHJ_2669_MONOMER or MetaCyc_GHHJ_2928_MONOMER or MetaCyc_GHHJ_3387_MONOMER or MetaCyc_GHHJ_3505_MONOMER

580. MNXR62627_i, EC 2.3.1.16
   CoA + 3-oxohexanoyl-CoA ⇌ acetyl-CoA(4-) + butanoyl-CoA  (intracellular)

581. MNXR63213_i, EC 2.3.1.174
   CoA + 3-oxoadipyl-CoA(5-) ⇌ acetyl-CoA(4-) + succinyl-CoA  (intracellular)
   Genes: MetaCyc_GHHJ_2673_MONOMER or MetaCyc_GHHJ_1028_MONOMER

582. MNXR64187_i, EC 6.2.1.5
   ADP + phosphate + succinyl-CoA ⇌ CoA + succinate(2-) + ATP  (intracellular)
   Genes: MetaCyc_GHHJ_3559_MONOMER or MetaCyc_GHHJ_3560_MONOMER

583. MNXR64188_i, EC 6.2.1.4
   H(+) + CoA + succinate(2-) + GTP ⇌ GDP(2-) + phosphate + succinyl-CoA  (intracellular)
   Genes: MetaCyc_GHHJ_3559_MONOMER